A KEGG organism pathway
Organism: Bifidobacterium adolescentis BBMN23 (Prokaryotes > Bacteria > Actinomycetota > Bifidobacterium)
Projected from a reference pathway through KEGG orthologs, so not all of it need apply to this organism.
Only part of this genome's gene assignments is listed here.

[Genes]
- BBMN23_1713: chaperone protein dnaK (Heat shock protein 70) [K04043]
- BBMN23_0611: groEL protein [K04077; EC 5.6.1.7]

The pathway described above: Integrated stress response (ISR) signaling pathway - Bifidobacterium adolescentis BBMN23
KEGG pathway bado04156
Class: Cellular Processes > Cell growth and death
